One subsystem of iCN718 strain model 470.1405, a genome-scale metabolic model of Acinetobacter baumannii strain 470.1405: 12 reactions and 12 genes.

reaction | equation | compartment | EC | gene rule | PMID
Cystathionine b-lyase | L-Cystathionine + H2O => L-Homocysteine + Ammonium + Pyruvate | cytosol | 4.4.1.8 | ABAYE0405 | -
Methionine synthase | 5-Methyltetrahydrofolate + L-Homocysteine <=> H+ + L-Methionine + 5,6,7,8-Tetrahydrofolate | cytosol | 2.1.1.13 | ABAYE2822 | -
Methionyl-tRNA synthetase | ATP C10H12N5O13P3 + L-Methionine + TRNA(Met) => AMP C10H12N5O7P + L-Methionyl-tRNA (Met) + Diphosphate | cytosol | 6.1.1.10 | metG [ABAYE3031] | -
Methionyl-tRNA formyltransferase | 10-Formyltetrahydrofolate + L-Methionyl-tRNA (Met) => N-Formylmethionyl-tRNA + H+ + 5,6,7,8-Tetrahydrofolate | cytosol | 2.1.2.9 | ABAYE0022 | -
Methionine adenosyltransferase | ATP C10H12N5O13P3 + H2O + L-Methionine => S-Adenosyl-L-methionine + Phosphate + Diphosphate | cytosol | 2.5.1.6 | ABAYE2118 | -
Cytosine 5 methyltransferase | S-Adenosyl-L-methionine + Cytosine <=> 5-Methylcytosine + S-Adenosyl-L-homocysteine + H+ | cytosol | 2.1.1.37 | ABAYE0084 | -
S-adenosylhomocysteine nucleosidase | S-Adenosyl-L-homocysteine + H2O <=> Adenine + S-Ribosyl-L-homocysteine | cytosol | 3.2.2.9 | ABAYE3028 or ABAYE3846 | -
MS_1 | H+ + L-Homocysteine + 5 Methyltetrahydropteroyltri L glutamate C25H36N8O12 <=> Tetrahydropteroyltri L glutamate C24H34N8O12 + L-Methionine | cytosol | - | glyA [ABAYE1171] | -
O succinylhomoserine lyase  H2S | Hydrogen sulfide + O-Succinyl-L-homoserine <=> L-Homocysteine + Succinate | cytosol | 2.5.1.-, 2.5.1.48 | ABAYE1970 | -
O-aceytlhomoserine thiol lyase | O Acetyl L homoserine C6H11NO4 + Hydrogen sulfide <=> Acetate + L-Homocysteine | cytosol | - | ABAYE0264 | -
HCYSS2 | O Acetyl L homoserine C6H11NO4 + Reduced thioredoxin + Thiosulfate <=> Acetate + H+ + L-Homocysteine + Sulfite + Oxidized thioredoxin | cytosol | - | ABAYE0264 | -
Homoserine O trans acetylase | Acetyl-CoA + L-Homoserine <=> O Acetyl L homoserine C6H11NO4 + CoA | cytosol | 2.3.1.31 | ABAYE3293 | -

Subsystem: Methionine metabolism